One subsystem of The Consensus Genome-Scale Metabolic Model of Yeast (hongzhonglu/digital_cell_course), a genome-scale metabolic model of Saccharomyces cerevisiae S288C: 23 reactions and 9 genes.

- acetyl-CoA + ATP + bicarbonate -> ADP + H+ + malonyl-CoA + phosphate in the cytoplasm. acetyl-CoA carboxylase, reaction (EC 6.3.4.14), encoded by BPL1 and ACC1.
- acetyl-CoA + 21 H+ + 7 malonyl-CoA + 14 NADPH -> 7 CO2 + 7 CoA + 7 H2O + 14 NADP(+) + palmitoyl-CoA in the cytoplasm. fatty-acyl-CoA synthase (n-C16:0CoA) (EC 2.3.1.86), encoded by FAS1 and FAS2. PMID 22345606.
- acetyl-CoA + 24 H+ + 8 malonyl-CoA + 16 NADPH -> 8 CO2 + 8 CoA + 8 H2O + 16 NADP(+) + stearoyl-CoA in the cytoplasm. fatty-acyl-CoA synthase (n-C18:0CoA) (EC 2.3.1.86), encoded by FAS1 and FAS2. PMID 22345606.
- ATP + CoA + palmitate <-> AMP + diphosphate + palmitoyl-CoA in the peroxisome. fatty-acid--CoA ligase (hexadecanoate) (EC 6.2.1.3), encoded by FAA2.
- CoA + ATP + laurate <-> lauroyl-CoA + AMP + diphosphate in the endoplasmic reticulum membrane. fatty-acid--CoA ligase (dodecanoate), ER membrane (EC 6.2.1.3), encoded by FAA1. PMID 22345606.
- CoA + ATP + myristate <-> myristoyl-CoA + AMP + diphosphate in the endoplasmic reticulum membrane. fatty-acid--CoA ligase (tetradecanoate), ER membrane (EC 6.2.1.3), encoded by FAA4 or FAA1. PMID 22345606.
- CoA + ATP + palmitate <-> palmitoyl-CoA + AMP + diphosphate in the endoplasmic reticulum membrane. fatty-acid--CoA ligase (hexadecanoate), ER membrane (EC 6.2.1.3), encoded by FAA4 or FAA1. PMID 22345606.
- CoA + ATP + palmitoleate <-> palmitoleoyl-CoA(4-) + AMP + diphosphate in the endoplasmic reticulum membrane. fatty-acid--CoA ligase (hexadecenoate), ER membrane (EC 6.2.1.3), encoded by FAA4 or FAA1. PMID 22345606.
- CoA + ATP + stearate <-> stearoyl-CoA + AMP + diphosphate in the endoplasmic reticulum membrane. fatty-acid--CoA ligase (octadecanoate), ER membrane (EC 6.2.1.3), encoded by FAA4 or FAA1. PMID 22345606.
- CoA + ATP + oleate <-> oleoyl-CoA + AMP + diphosphate in the endoplasmic reticulum membrane. fatty-acid--CoA ligase (octadecenoate), ER membrane (EC 6.2.1.3), encoded by FAA4 or FAA1. PMID 22345606.
- CoA + ATP + laurate <-> diphosphate + AMP + lauroyl-CoA in the lipid particle. fatty-acid--CoA ligase (dodecanoate), lipid particle (EC 6.2.1.3), encoded by FAA1. PMID 22345606.
- CoA + ATP + myristate <-> diphosphate + AMP + myristoyl-CoA in the lipid particle. fatty-acid--CoA ligase (tetradecanoate), lipid particle (EC 6.2.1.3), encoded by FAA4 or FAA1. PMID 22345606.
- CoA + ATP + palmitate <-> diphosphate + AMP + palmitoyl-CoA in the lipid particle. fatty-acid--CoA ligase (hexadecanoate), lipid particle (EC 6.2.1.3), encoded by FAA4 or FAA1. PMID 22345606.
- CoA + ATP + palmitoleate <-> diphosphate + AMP + palmitoleoyl-CoA(4-) in the lipid particle. fatty-acid--CoA ligase (hexadecenoate), lipid particle (EC 6.2.1.3), encoded by FAA4 or FAA1. PMID 22345606.
- CoA + ATP + stearate <-> diphosphate + AMP + stearoyl-CoA in the lipid particle. fatty-acid--CoA ligase (octadecanoate), lipid particle (EC 6.2.1.3), encoded by FAA4 or FAA1. PMID 22345606.
- CoA + ATP + oleate <-> diphosphate + AMP + oleoyl-CoA in the lipid particle. fatty-acid--CoA ligase (octadecenoate), lipid particle (EC 6.2.1.3), encoded by FAA4 or FAA1. PMID 22345606.
- CoA + ATP + behenate <-> docosanoyl-CoA + AMP + diphosphate in the endoplasmic reticulum membrane. fatty-acid--CoA ligase (behenate), ER membrane, encoded by FAT1. PMID 22345606.
- CoA + ATP + lignoceric acid <-> tetracosanoyl-CoA + AMP + diphosphate in the endoplasmic reticulum membrane. fatty-acid--CoA ligase (lignoceric acid), ER membrane, encoded by FAT1. PMID 22345606.
- CoA + ATP + cerotic acid <-> hexacosanoyl-CoA + AMP + diphosphate in the endoplasmic reticulum membrane. fatty-acid--CoA ligase (cerotic acid), ER membrane, encoded by FAT1. PMID 22345606.
- CoA + ATP + behenate <-> diphosphate + AMP + docosanoyl-CoA in the lipid particle. fatty-acid--CoA ligase (behenate), lipid particle, encoded by FAT1. PMID 22345606.
- CoA + ATP + lignoceric acid <-> diphosphate + AMP + tetracosanoyl-CoA in the lipid particle. fatty-acid--CoA ligase (lignoceric acid), lipid particle, encoded by FAT1. PMID 22345606.
- CoA + ATP + cerotic acid <-> diphosphate + AMP + hexacosanoyl-CoA in the lipid particle. fatty-acid--CoA ligase (cerotic acid), lipid particle, encoded by FAT1. PMID 22345606.
- ATP + CoA + (9Z,12Z)-octadecadienoate -> AMP + diphosphate + trans-2,cis-9-octadecadienoyl-CoA in the cytoplasm. long-chain-fatty-acid---CoA ligase (EC 6.2.1.3), encoded by FAA1 or FAA2 or FAA4 or FAA3. metabolites observed in metabolomics data (PR #156)

Genes: BPL1, ACC1, FAA2, FAS1, FAS2, FAA1, FAA4, FAT1, FAA3

Subsystem: Fatty acid biosynthesis